One subsystem of SRR9220590.asm1 (Gibbons-Lab/2021_microbiome_course_data), a genome-scale metabolic model of an organism or community that the file does not name: 4 reactions and 3 genes.
The model file names no subsystems; reactions are grouped by the subsystem or pathway that their identifiers have in BiGG, VMH, KEGG or MetaCyc, so a group may be only a fragment of its pathway.

1. Deamino-NAD+ nucleotidohydrolase, EC 3.6.1.22, 3.6.1.9
   Deamino-NAD+ + H2O → AMP + 2 H+ + Nicotinate D-ribonucleotide  (cytosol)
   Genes: k141_39_168

2. Nicotinate-mononucleotide adenylyltransferase, EC 6.3.5.1
   ATP + Deamino-NAD+ + L-Glutamine + H2O → AMP + L-Glutamate + H+ + NAD+ + Diphosphate  (cytosol)
   Genes: k141_86_52

3. Purine nucleoside phosphorylase, EC 2.4.2.1
   Phosphate + N Ribosylnicotinamide ⇌ H+ + Nicotinamide + Alpha-D-Ribose 1-phosphate  (cytosol)
   Genes: k141_80_42

4. Nucleotide phosphatase, EC 2.4.2.1
   H+ + Nicotinate + Alpha-D-Ribose 1-phosphate → Nicotinate D-ribonucleoside + Phosphate  (cytosol)
   Genes: k141_80_42

Subsystem: NAD Metabolism